Skeletal Muscle ['T3(81416)'] (ACabbia/tissueModels-distance): Transport, Lysosomal (part 1 of 2)
Organism: an organism or community that the file does not name
30 reactions and 23 genes.
The model file names no subsystems; reactions are grouped by the subsystem or pathway that their identifiers have in BiGG, VMH, KEGG or MetaCyc, so a group may be only a fragment of its pathway.

1. N-acetyl-glucosamine lysosomal efflux
   aldehydo-N-acetyl-D-glucosamine [lysosome] -> aldehydo-N-acetyl-D-glucosamine [cytoplasm]

2. N-acetylneuraminate transport into lysososme
   N-acetylneuraminate [cytoplasm] + proton [cytoplasm] <-> N-acetylneuraminate [lysosome] + proton [lysosome]
   Genes: HGNC:10933

3. V-type ATPase, H+ transporting, lysosomal, EC 3.6.3.14
   ATP(4-) [cytoplasm] + water [cytoplasm] -> ADP(3-) [cytoplasm] + proton [lysosome] + hydrogenphosphate [cytoplasm]
   Genes: (HGNC:11647 and HGNC:13527 and HGNC:13724 and HGNC:16832 and HGNC:18125 and HGNC:18264 and HGNC:18265 and HGNC:18303 and HGNC:851 and HGNC:853 and HGNC:855 and HGNC:861 and HGNC:863) or (HGNC:11647 and HGNC:13527 and HGNC:13724 and HGNC:16832 and HGNC:18125 and HGNC:18264 and HGNC:18265 and HGNC:18303 and HGNC:851 and HGNC:854 and HGNC:855 and HGNC:861 and HGNC:863) or (HGNC:11647 and HGNC:13527 and HGNC:13724 and HGNC:16832 and HGNC:18125 and HGNC:18264 and HGNC:18303 and HGNC:851 and HGNC:853 and HGNC:855 and HGNC:861 and HGNC:862 and HGNC:863) or (HGNC:11647 and HGNC:13527 and HGNC:13724 and HGNC:16832 and HGNC:18125 and HGNC:18264 and HGNC:18303 and HGNC:851 and HGNC:853 and HGNC:855 and HGNC:861 and HGNC:863 and HGNC:864) or (HGNC:11647 and HGNC:13527 and HGNC:13724 and HGNC:16832 and HGNC:18125 and HGNC:18264 and HGNC:18303 and HGNC:851 and HGNC:854 and HGNC:855 and HGNC:861 and HGNC:862 and HGNC:863) or (HGNC:11647 and HGNC:13527 and HGNC:13724 and HGNC:16832 and HGNC:18125 and HGNC:18264 and HGNC:18303 and HGNC:851 and HGNC:854 and HGNC:855 and HGNC:861 and HGNC:863 and HGNC:864) or (HGNC:11647 and HGNC:13527 and HGNC:13724 and HGNC:16832 and HGNC:18125 and HGNC:18265 and HGNC:18303 and HGNC:851 and HGNC:853 and HGNC:855 and HGNC:856 and HGNC:861 and HGNC:863) or (HGNC:11647 and HGNC:13527 and HGNC:13724 and HGNC:16832 and HGNC:18125 and HGNC:18265 and HGNC:18303 and HGNC:851 and HGNC:854 and HGNC:855 and HGNC:856 and HGNC:861 and HGNC:863) or (HGNC:11647 and HGNC:13527 and HGNC:13724 and HGNC:16832 and HGNC:18125 and HGNC:18303 and HGNC:851 and HGNC:853 and HGNC:855 and HGNC:856 and HGNC:861 and HGNC:862 and HGNC:863) or (HGNC:11647 and HGNC:13527 and HGNC:13724 and HGNC:16832 and HGNC:18125 and HGNC:18303 and HGNC:851 and HGNC:853 and HGNC:855 and HGNC:856 and HGNC:861 and HGNC:863 and HGNC:864) or (HGNC:11647 and HGNC:13527 and HGNC:13724 and HGNC:16832 and HGNC:18125 and HGNC:18303 and HGNC:851 and HGNC:854 and HGNC:855 and HGNC:856 and HGNC:861 and HGNC:862 and HGNC:863) or (HGNC:11647 and HGNC:13527 and HGNC:13724 and HGNC:16832 and HGNC:18125 and HGNC:18303 and HGNC:851 and HGNC:854 and HGNC:855 and HGNC:856 and HGNC:861 and HGNC:863 and HGNC:864) or (HGNC:11647 and HGNC:13527 and HGNC:13724 and HGNC:16832 and HGNC:18264 and HGNC:18265 and HGNC:18303 and HGNC:851 and HGNC:853 and HGNC:855 and HGNC:857 and HGNC:861 and HGNC:863) or (HGNC:11647 and HGNC:13527 and HGNC:13724 and HGNC:16832 and HGNC:18264 and HGNC:18265 and HGNC:18303 and HGNC:851 and HGNC:854 and HGNC:855 and HGNC:857 and HGNC:861 and HGNC:863) or (HGNC:11647 and HGNC:13527 and HGNC:13724 and HGNC:16832 and HGNC:18264 and HGNC:18303 and HGNC:851 and HGNC:853 and HGNC:855 and HGNC:857 and HGNC:861 and HGNC:862 and HGNC:863) or (HGNC:11647 and HGNC:13527 and HGNC:13724 and HGNC:16832 and HGNC:18264 and HGNC:18303 and HGNC:851 and HGNC:853 and HGNC:855 and HGNC:857 and HGNC:861 and HGNC:863 and HGNC:864) or (HGNC:11647 and HGNC:13527 and HGNC:13724 and HGNC:16832 and HGNC:18264 and HGNC:18303 and HGNC:851 and HGNC:854 and HGNC:855 and HGNC:857 and HGNC:861 and HGNC:862 and HGNC:863) or (HGNC:11647 and HGNC:13527 and HGNC:13724 and HGNC:16832 and HGNC:18264 and HGNC:18303 and HGNC:851 and HGNC:854 and HGNC:855 and HGNC:857 and HGNC:861 and HGNC:863 and HGNC:864) or (HGNC:11647 and HGNC:13527 and HGNC:13724 and HGNC:16832 and HGNC:18265 and HGNC:18303 and HGNC:851 and HGNC:853 and HGNC:855 and HGNC:856 and HGNC:857 and HGNC:861 and HGNC:863) or (HGNC:11647 and HGNC:13527 and HGNC:13724 and HGNC:16832 and HGNC:18265 and HGNC:18303 and HGNC:851 and HGNC:854 and HGNC:855 and HGNC:856 and HGNC:857 and HGNC:861 and HGNC:863) or (HGNC:11647 and HGNC:13527 and HGNC:13724 and HGNC:16832 and HGNC:18303 and HGNC:851 and HGNC:853 and HGNC:855 and HGNC:856 and HGNC:857 and HGNC:861 and HGNC:862 and HGNC:863) or (HGNC:11647 and HGNC:13527 and HGNC:13724 and HGNC:16832 and HGNC:18303 and HGNC:851 and HGNC:853 and HGNC:855 and HGNC:856 and HGNC:857 and HGNC:861 and HGNC:863 and HGNC:864) or (HGNC:11647 and HGNC:13527 and HGNC:13724 and HGNC:16832 and HGNC:18303 and HGNC:851 and HGNC:854 and HGNC:855 and HGNC:856 and HGNC:857 and HGNC:861 and HGNC:862 and HGNC:863) or (HGNC:11647 and HGNC:13527 and HGNC:13724 and HGNC:16832 and HGNC:18303 and HGNC:851 and HGNC:854 and HGNC:855 and HGNC:856 and HGNC:857 and HGNC:861 and HGNC:863 and HGNC:864) or (HGNC:11647 and HGNC:13527 and HGNC:16832 and HGNC:18125 and HGNC:18264 and HGNC:18265 and HGNC:18266 and HGNC:18303 and HGNC:851 and HGNC:853 and HGNC:855 and HGNC:861 and HGNC:863) or (HGNC:11647 and HGNC:13527 and HGNC:16832 and HGNC:18125 and HGNC:18264 and HGNC:18265 and HGNC:18266 and HGNC:18303 and HGNC:851 and HGNC:854 and HGNC:855 and HGNC:861 and HGNC:863) or (HGNC:11647 and HGNC:13527 and HGNC:16832 and HGNC:18125 and HGNC:18264 and HGNC:18266 and HGNC:18303 and HGNC:851 and HGNC:853 and HGNC:855 and HGNC:861 and HGNC:862 and HGNC:863) or (HGNC:11647 and HGNC:13527 and HGNC:16832 and HGNC:18125 and HGNC:18264 and HGNC:18266 and HGNC:18303 and HGNC:851 and HGNC:853 and HGNC:855 and HGNC:861 and HGNC:863 and HGNC:864) or (HGNC:11647 and HGNC:13527 and HGNC:16832 and HGNC:18125 and HGNC:18264 and HGNC:18266 and HGNC:18303 and HGNC:851 and HGNC:854 and HGNC:855 and HGNC:861 and HGNC:862 and HGNC:863) or (HGNC:11647 and HGNC:13527 and HGNC:16832 and HGNC:18125 and HGNC:18264 and HGNC:18266 and HGNC:18303 and HGNC:851 and HGNC:854 and HGNC:855 and HGNC:861 and HGNC:863 and HGNC:864) or (HGNC:11647 and HGNC:13527 and HGNC:16832 and HGNC:18125 and HGNC:18265 and HGNC:18266 and HGNC:18303 and HGNC:851 and HGNC:853 and HGNC:855 and HGNC:856 and HGNC:861 and HGNC:863) or (HGNC:11647 and HGNC:13527 and HGNC:16832 and HGNC:18125 and HGNC:18265 and HGNC:18266 and HGNC:18303 and HGNC:851 and HGNC:854 and HGNC:855 and HGNC:856 and HGNC:861 and HGNC:863) or (HGNC:11647 and HGNC:13527 and HGNC:16832 and HGNC:18125 and HGNC:18266 and HGNC:18303 and HGNC:851 and HGNC:853 and HGNC:855 and HGNC:856 and HGNC:861 and HGNC:862 and HGNC:863) or (HGNC:11647 and HGNC:13527 and HGNC:16832 and HGNC:18125 and HGNC:18266 and HGNC:18303 and HGNC:851 and HGNC:853 and HGNC:855 and HGNC:856 and HGNC:861 and HGNC:863 and HGNC:864) or (HGNC:11647 and HGNC:13527 and HGNC:16832 and HGNC:18125 and HGNC:18266 and HGNC:18303 and HGNC:851 and HGNC:854 and HGNC:855 and HGNC:856 and HGNC:861 and HGNC:862 and HGNC:863) or (HGNC:11647 and HGNC:13527 and HGNC:16832 and HGNC:18125 and HGNC:18266 and HGNC:18303 and HGNC:851 and HGNC:854 and HGNC:855 and HGNC:856 and HGNC:861 and HGNC:863 and HGNC:864) or (HGNC:11647 and HGNC:13527 and HGNC:16832 and HGNC:18264 and HGNC:18265 and HGNC:18266 and HGNC:18303 and HGNC:851 and HGNC:853 and HGNC:855 and HGNC:857 and HGNC:861 and HGNC:863) or (HGNC:11647 and HGNC:13527 and HGNC:16832 and HGNC:18264 and HGNC:18265 and HGNC:18266 and HGNC:18303 and HGNC:851 and HGNC:854 and HGNC:855 and HGNC:857 and HGNC:861 and HGNC:863) or (HGNC:11647 and HGNC:13527 and HGNC:16832 and HGNC:18264 and HGNC:18266 and HGNC:18303 and HGNC:851 and HGNC:853 and HGNC:855 and HGNC:857 and HGNC:861 and HGNC:862 and HGNC:863) or (HGNC:11647 and HGNC:13527 and HGNC:16832 and HGNC:18264 and HGNC:18266 and HGNC:18303 and HGNC:851 and HGNC:853 and HGNC:855 and HGNC:857 and HGNC:861 and HGNC:863 and HGNC:864) or (HGNC:11647 and HGNC:13527 and HGNC:16832 and HGNC:18264 and HGNC:18266 and HGNC:18303 and HGNC:851 and HGNC:854 and HGNC:855 and HGNC:857 and HGNC:861 and HGNC:862 and HGNC:863) or (HGNC:11647 and HGNC:13527 and HGNC:16832 and HGNC:18264 and HGNC:18266 and HGNC:18303 and HGNC:851 and HGNC:854 and HGNC:855 and HGNC:857 and HGNC:861 and HGNC:863 and HGNC:864) or (HGNC:11647 and HGNC:13527 and HGNC:16832 and HGNC:18265 and HGNC:18266 and HGNC:18303 and HGNC:851 and HGNC:853 and HGNC:855 and HGNC:856 and HGNC:857 and HGNC:861 and HGNC:863) or (HGNC:11647 and HGNC:13527 and HGNC:16832 and HGNC:18265 and HGNC:18266 and HGNC:18303 and HGNC:851 and HGNC:854 and HGNC:855 and HGNC:856 and HGNC:857 and HGNC:861 and HGNC:863) or (HGNC:11647 and HGNC:13527 and HGNC:16832 and HGNC:18266 and HGNC:18303 and HGNC:851 and HGNC:853 and HGNC:855 and HGNC:856 and HGNC:857 and HGNC:861 and HGNC:862 and HGNC:863) or (HGNC:11647 and HGNC:13527 and HGNC:16832 and HGNC:18266 and HGNC:18303 and HGNC:851 and HGNC:853 and HGNC:855 and HGNC:856 and HGNC:857 and HGNC:861 and HGNC:863 and HGNC:864) or (HGNC:11647 and HGNC:13527 and HGNC:16832 and HGNC:18266 and HGNC:18303 and HGNC:851 and HGNC:854 and HGNC:855 and HGNC:856 and HGNC:857 and HGNC:861 and HGNC:862 and HGNC:863) or (HGNC:11647 and HGNC:13527 and HGNC:16832 and HGNC:18266 and HGNC:18303 and HGNC:851 and HGNC:854 and HGNC:855 and HGNC:856 and HGNC:857 and HGNC:861 and HGNC:863 and HGNC:864) or (HGNC:13527 and HGNC:13724 and HGNC:16832 and HGNC:18125 and HGNC:18264 and HGNC:18265 and HGNC:18303 and HGNC:18481 and HGNC:851 and HGNC:853 and HGNC:855 and HGNC:861 and HGNC:863) or (HGNC:13527 and HGNC:13724 and HGNC:16832 and HGNC:18125 and HGNC:18264 and HGNC:18265 and HGNC:18303 and HGNC:18481 and HGNC:851 and HGNC:854 and HGNC:855 and HGNC:861 and HGNC:863) or (HGNC:13527 and HGNC:13724 and HGNC:16832 and HGNC:18125 and HGNC:18264 and HGNC:18265 and HGNC:18303 and HGNC:851 and HGNC:853 and HGNC:855 and HGNC:861 and HGNC:863 and HGNC:865) or (HGNC:13527 and HGNC:13724 and HGNC:16832 and HGNC:18125 and HGNC:18264 and HGNC:18265 and HGNC:18303 and HGNC:851 and HGNC:853 and HGNC:855 and HGNC:861 and HGNC:863 and HGNC:866) or (HGNC:13527 and HGNC:13724 and HGNC:16832 and HGNC:18125 and HGNC:18264 and HGNC:18265 and HGNC:18303 and HGNC:851 and HGNC:854 and HGNC:855 and HGNC:861 and HGNC:863 and HGNC:865) or (HGNC:13527 and HGNC:13724 and HGNC:16832 and HGNC:18125 and HGNC:18264 and HGNC:18265 and HGNC:18303 and HGNC:851 and HGNC:854 and HGNC:855 and HGNC:861 and HGNC:863 and HGNC:866) or (HGNC:13527 and HGNC:13724 and HGNC:16832 and HGNC:18125 and HGNC:18264 and HGNC:18303 and HGNC:18481 and HGNC:851 and HGNC:853 and HGNC:855 and HGNC:861 and HGNC:862 and HGNC:863) or (HGNC:13527 and HGNC:13724 and HGNC:16832 and HGNC:18125 and HGNC:18264 and HGNC:18303 and HGNC:18481 and HGNC:851 and HGNC:853 and HGNC:855 and HGNC:861 and HGNC:863 and HGNC:864) or (HGNC:13527 and HGNC:13724 and HGNC:16832 and HGNC:18125 and HGNC:18264 and HGNC:18303 and HGNC:18481 and HGNC:851 and HGNC:854 and HGNC:855 and HGNC:861 and HGNC:862 and HGNC:863) or (HGNC:13527 and HGNC:13724 and HGNC:16832 and HGNC:18125 and HGNC:18264 and HGNC:18303 and HGNC:18481 and HGNC:851 and HGNC:854 and HGNC:855 and HGNC:861 and HGNC:863 and HGNC:864) or (HGNC:13527 and HGNC:13724 and HGNC:16832 and HGNC:18125 and HGNC:18264 and HGNC:18303 and HGNC:851 and HGNC:853 and HGNC:855 and HGNC:861 and HGNC:862 and HGNC:863 and HGNC:865) or (HGNC:13527 and HGNC:13724 and HGNC:16832 and HGNC:18125 and HGNC:18264 and HGNC:18303 and HGNC:851 and HGNC:853 and HGNC:855 and HGNC:861 and HGNC:862 and HGNC:863 and HGNC:866) or (HGNC:13527 and HGNC:13724 and HGNC:16832 and HGNC:18125 and HGNC:18264 and HGNC:18303 and HGNC:851 and HGNC:853 and HGNC:855 and HGNC:861 and HGNC:863 and HGNC:864 and HGNC:865) or (HGNC:13527 and HGNC:13724 and HGNC:16832 and HGNC:18125 and HGNC:18264 and HGNC:18303 and HGNC:851 and HGNC:853 and HGNC:855 and HGNC:861 and HGNC:863 and HGNC:864 and HGNC:866) or (HGNC:13527 and HGNC:13724 and HGNC:16832 and HGNC:18125 and HGNC:18264 and HGNC:18303 and HGNC:851 and HGNC:854 and HGNC:855 and HGNC:861 and HGNC:862 and HGNC:863 and HGNC:865) or (HGNC:13527 and HGNC:13724 and HGNC:16832 and HGNC:18125 and HGNC:18264 and HGNC:18303 and HGNC:851 and HGNC:854 and HGNC:855 and HGNC:861 and HGNC:862 and HGNC:863 and HGNC:866) or (HGNC:13527 and HGNC:13724 and HGNC:16832 and HGNC:18125 and HGNC:18264 and HGNC:18303 and HGNC:851 and HGNC:854 and HGNC:855 and HGNC:861 and HGNC:863 and HGNC:864 and HGNC:865) or (HGNC:13527 and HGNC:13724 and HGNC:16832 and HGNC:18125 and HGNC:18264 and HGNC:18303 and HGNC:851 and HGNC:854 and HGNC:855 and HGNC:861 and HGNC:863 and HGNC:864 and HGNC:866) or (HGNC:13527 and HGNC:13724 and HGNC:16832 and HGNC:18125 and HGNC:18265 and HGNC:18303 and HGNC:18481 and HGNC:851 and HGNC:853 and HGNC:855 and HGNC:856 and HGNC:861 and HGNC:863) or (HGNC:13527 and HGNC:13724 and HGNC:16832 and HGNC:18125 and HGNC:18265 and HGNC:18303 and HGNC:18481 and HGNC:851 and HGNC:854 and HGNC:855 and HGNC:856 and HGNC:861 and HGNC:863) or (HGNC:13527 and HGNC:13724 and HGNC:16832 and HGNC:18125 and HGNC:18265 and HGNC:18303 and HGNC:851 and HGNC:853 and HGNC:855 and HGNC:856 and HGNC:861 and HGNC:863 and HGNC:865) or (HGNC:13527 and HGNC:13724 and HGNC:16832 and HGNC:18125 and HGNC:18265 and HGNC:18303 and HGNC:851 and HGNC:853 and HGNC:855 and HGNC:856 and HGNC:861 and HGNC:863 and HGNC:866) or (HGNC:13527 and HGNC:13724 and HGNC:16832 and HGNC:18125 and HGNC:18265 and HGNC:18303 and HGNC:851 and HGNC:854 and HGNC:855 and HGNC:856 and HGNC:861 and HGNC:863 and HGNC:865) or (HGNC:13527 and HGNC:13724 and HGNC:16832 and HGNC:18125 and HGNC:18265 and HGNC:18303 and HGNC:851 and HGNC:854 and HGNC:855 and HGNC:856 and HGNC:861 and HGNC:863 and HGNC:866) or (HGNC:13527 and HGNC:13724 and HGNC:16832 and HGNC:18125 and HGNC:18303 and HGNC:18481 and HGNC:851 and HGNC:853 and HGNC:855 and HGNC:856 and HGNC:861 and HGNC:862 and HGNC:863) or (HGNC:13527 and HGNC:13724 and HGNC:16832 and HGNC:18125 and HGNC:18303 and HGNC:18481 and HGNC:851 and HGNC:853 and HGNC:855 and HGNC:856 and HGNC:861 and HGNC:863 and HGNC:864) or (HGNC:13527 and HGNC:13724 and HGNC:16832 and HGNC:18125 and HGNC:18303 and HGNC:18481 and HGNC:851 and HGNC:854 and HGNC:855 and HGNC:856 and HGNC:861 and HGNC:862 and HGNC:863) or (HGNC:13527 and HGNC:13724 and HGNC:16832 and HGNC:18125 and HGNC:18303 and HGNC:18481 and HGNC:851 and HGNC:854 and HGNC:855 and HGNC:856 and HGNC:861 and HGNC:863 and HGNC:864) or (HGNC:13527 and HGNC:13724 and HGNC:16832 and HGNC:18125 and HGNC:18303 and HGNC:851 and HGNC:853 and HGNC:855 and HGNC:856 and HGNC:861 and HGNC:862 and HGNC:863 and HGNC:865) or (HGNC:13527 and HGNC:13724 and HGNC:16832 and HGNC:18125 and HGNC:18303 and HGNC:851 and HGNC:853 and HGNC:855 and HGNC:856 and HGNC:861 and HGNC:862 and HGNC:863 and HGNC:866) or (HGNC:13527 and HGNC:13724 and HGNC:16832 and HGNC:18125 and HGNC:18303 and HGNC:851 and HGNC:853 and HGNC:855 and HGNC:856 and HGNC:861 and HGNC:863 and HGNC:864 and HGNC:865) or (HGNC:13527 and HGNC:13724 and HGNC:16832 and HGNC:18125 and HGNC:18303 and HGNC:851 and HGNC:853 and HGNC:855 and HGNC:856 and HGNC:861 and HGNC:863 and HGNC:864 and HGNC:866) or (HGNC:13527 and HGNC:13724 and HGNC:16832 and HGNC:18125 and HGNC:18303 and HGNC:851 and HGNC:854 and HGNC:855 and HGNC:856 and HGNC:861 and HGNC:862 and HGNC:863 and HGNC:865) or (HGNC:13527 and HGNC:13724 and HGNC:16832 and HGNC:18125 and HGNC:18303 and HGNC:851 and HGNC:854 and HGNC:855 and HGNC:856 and HGNC:861 and HGNC:862 and HGNC:863 and HGNC:866) or (HGNC:13527 and HGNC:13724 and HGNC:16832 and HGNC:18125 and HGNC:18303 and HGNC:851 and HGNC:854 and HGNC:855 and HGNC:856 and HGNC:861 and HGNC:863 and HGNC:864 and HGNC:865) or (HGNC:13527 and HGNC:13724 and HGNC:16832 and HGNC:18125 and HGNC:18303 and HGNC:851 and HGNC:854 and HGNC:855 and HGNC:856 and HGNC:861 and HGNC:863 and HGNC:864 and HGNC:866) or (HGNC:13527 and HGNC:13724 and HGNC:16832 and HGNC:18264 and HGNC:18265 and HGNC:18303 and HGNC:18481 and HGNC:851 and HGNC:853 and HGNC:855 and HGNC:857 and HGNC:861 and HGNC:863) or (HGNC:13527 and HGNC:13724 and HGNC:16832 and HGNC:18264 and HGNC:18265 and HGNC:18303 and HGNC:18481 and HGNC:851 and HGNC:854 and HGNC:855 and HGNC:857 and HGNC:861 and HGNC:863) or (HGNC:13527 and HGNC:13724 and HGNC:16832 and HGNC:18264 and HGNC:18265 and HGNC:18303 and HGNC:851 and HGNC:853 and HGNC:855 and HGNC:857 and HGNC:861 and HGNC:863 and HGNC:865) or (HGNC:13527 and HGNC:13724 and HGNC:16832 and HGNC:18264 and HGNC:18265 and HGNC:18303 and HGNC:851 and HGNC:853 and HGNC:855 and HGNC:857 and HGNC:861 and HGNC:863 and HGNC:866) or (HGNC:13527 and HGNC:13724 and HGNC:16832 and HGNC:18264 and HGNC:18265 and HGNC:18303 and HGNC:851 and HGNC:854 and HGNC:855 and HGNC:857 and HGNC:861 and HGNC:863 and HGNC:865) or (HGNC:13527 and HGNC:13724 and HGNC:16832 and HGNC:18264 and HGNC:18265 and HGNC:18303 and HGNC:851 and HGNC:854 and HGNC:855 and HGNC:857 and HGNC:861 and HGNC:863 and HGNC:866) or (HGNC:13527 and HGNC:13724 and HGNC:16832 and HGNC:18264 and HGNC:18303 and HGNC:18481 and HGNC:851 and HGNC:853 and HGNC:855 and HGNC:857 and HGNC:861 and HGNC:862 and HGNC:863) or (HGNC:13527 and HGNC:13724 and HGNC:16832 and HGNC:18264 and HGNC:18303 and HGNC:18481 and HGNC:851 and HGNC:853 and HGNC:855 and HGNC:857 and HGNC:861 and HGNC:863 and HGNC:864) or (HGNC:13527 and HGNC:13724 and HGNC:16832 and HGNC:18264 and HGNC:18303 and HGNC:18481 and HGNC:851 and HGNC:854 and HGNC:855 and HGNC:857 and HGNC:861 and HGNC:862 and HGNC:863) or (HGNC:13527 and HGNC:13724 and HGNC:16832 and HGNC:18264 and HGNC:18303 and HGNC:18481 and HGNC:851 and HGNC:854 and HGNC:855 and HGNC:857 and HGNC:861 and HGNC:863 and HGNC:864) or (HGNC:13527 and HGNC:13724 and HGNC:16832 and HGNC:18264 and HGNC:18303 and HGNC:851 and HGNC:853 and HGNC:855 and HGNC:857 and HGNC:861 and HGNC:862 and HGNC:863 and HGNC:865) or (HGNC:13527 and HGNC:13724 and HGNC:16832 and HGNC:18264 and HGNC:18303 and HGNC:851 and HGNC:853 and HGNC:855 and HGNC:857 and HGNC:861 and HGNC:862 and HGNC:863 and HGNC:866) or (HGNC:13527 and HGNC:13724 and HGNC:16832 and HGNC:18264 and HGNC:18303 and HGNC:851 and HGNC:853 and HGNC:855 and HGNC:857 and HGNC:861 and HGNC:863 and HGNC:864 and HGNC:865) or (HGNC:13527 and HGNC:13724 and HGNC:16832 and HGNC:18264 and HGNC:18303 and HGNC:851 and HGNC:853 and HGNC:855 and HGNC:857 and HGNC:861 and HGNC:863 and HGNC:864 and HGNC:866) or (HGNC:13527 and HGNC:13724 and HGNC:16832 and HGNC:18264 and HGNC:18303 and HGNC:851 and HGNC:854 and HGNC:855 and HGNC:857 and HGNC:861 and HGNC:862 and HGNC:863 and HGNC:865) or (HGNC:13527 and HGNC:13724 and HGNC:16832 and HGNC:18264 and HGNC:18303 and HGNC:851 and HGNC:854 and HGNC:855 and HGNC:857 and HGNC:861 and HGNC:862 and HGNC:863 and HGNC:866) or (HGNC:13527 and HGNC:13724 and HGNC:16832 and HGNC:18264 and HGNC:18303 and HGNC:851 and HGNC:854 and HGNC:855 and HGNC:857 and HGNC:861 and HGNC:863 and HGNC:864 and HGNC:865) or (HGNC:13527 and HGNC:13724 and HGNC:16832 and HGNC:18264 and HGNC:18303 and HGNC:851 and HGNC:854 and HGNC:855 and HGNC:857 and HGNC:861 and HGNC:863 and HGNC:864 and HGNC:866) or (HGNC:13527 and HGNC:13724 and HGNC:16832 and HGNC:18265 and HGNC:18303 and HGNC:18481 and HGNC:851 and HGNC:853 and HGNC:855 and HGNC:856 and HGNC:857 and HGNC:861 and HGNC:863) or (HGNC:13527 and HGNC:13724 and HGNC:16832 and HGNC:18265 and HGNC:18303 and HGNC:18481 and HGNC:851 and HGNC:854 and HGNC:855 and HGNC:856 and HGNC:857 and HGNC:861 and HGNC:863) or (HGNC:13527 and HGNC:13724 and HGNC:16832 and HGNC:18265 and HGNC:18303 and HGNC:851 and HGNC:853 and HGNC:855 and HGNC:856 and HGNC:857 and HGNC:861 and HGNC:863 and HGNC:865) or (HGNC:13527 and HGNC:13724 and HGNC:16832 and HGNC:18265 and HGNC:18303 and HGNC:851 and HGNC:853 and HGNC:855 and HGNC:856 and HGNC:857 and HGNC:861 and HGNC:863 and HGNC:866) or (HGNC:13527 and HGNC:13724 and HGNC:16832 and HGNC:18265 and HGNC:18303 and HGNC:851 and HGNC:854 and HGNC:855 and HGNC:856 and HGNC:857 and HGNC:861 and HGNC:863 and HGNC:865) or (HGNC:13527 and HGNC:13724 and HGNC:16832 and HGNC:18265 and HGNC:18303 and HGNC:851 and HGNC:854 and HGNC:855 and HGNC:856 and HGNC:857 and HGNC:861 and HGNC:863 and HGNC:866) or (HGNC:13527 and HGNC:13724 and HGNC:16832 and HGNC:18303 and HGNC:18481 and HGNC:851 and HGNC:853 and HGNC:855 and HGNC:856 and HGNC:857 and HGNC:861 and HGNC:862 and HGNC:863) or (HGNC:13527 and HGNC:13724 and HGNC:16832 and HGNC:18303 and HGNC:18481 and HGNC:851 and HGNC:853 and HGNC:855 and HGNC:856 and HGNC:857 and HGNC:861 and HGNC:863 and HGNC:864) or (HGNC:13527 and HGNC:13724 and HGNC:16832 and HGNC:18303 and HGNC:18481 and HGNC:851 and HGNC:854 and HGNC:855 and HGNC:856 and HGNC:857 and HGNC:861 and HGNC:862 and HGNC:863) or (HGNC:13527 and HGNC:13724 and HGNC:16832 and HGNC:18303 and HGNC:18481 and HGNC:851 and HGNC:854 and HGNC:855 and HGNC:856 and HGNC:857 and HGNC:861 and HGNC:863 and HGNC:864) or (HGNC:13527 and HGNC:13724 and HGNC:16832 and HGNC:18303 and HGNC:851 and HGNC:853 and HGNC:855 and HGNC:856 and HGNC:857 and HGNC:861 and HGNC:862 and HGNC:863 and HGNC:865) or (HGNC:13527 and HGNC:13724 and HGNC:16832 and HGNC:18303 and HGNC:851 and HGNC:853 and HGNC:855 and HGNC:856 and HGNC:857 and HGNC:861 and HGNC:862 and HGNC:863 and HGNC:866) or (HGNC:13527 and HGNC:13724 and HGNC:16832 and HGNC:18303 and HGNC:851 and HGNC:853 and HGNC:855 and HGNC:856 and HGNC:857 and HGNC:861 and HGNC:863 and HGNC:864 and HGNC:865) or (HGNC:13527 and HGNC:13724 and HGNC:16832 and HGNC:18303 and HGNC:851 and HGNC:853 and HGNC:855 and HGNC:856 and HGNC:857 and HGNC:861 and HGNC:863 and HGNC:864 and HGNC:866) or (HGNC:13527 and HGNC:13724 and HGNC:16832 and HGNC:18303 and HGNC:851 and HGNC:854 and HGNC:855 and HGNC:856 and HGNC:857 and HGNC:861 and HGNC:862 and HGNC:863 and HGNC:865) or (HGNC:13527 and HGNC:13724 and HGNC:16832 and HGNC:18303 and HGNC:851 and HGNC:854 and HGNC:855 and HGNC:856 and HGNC:857 and HGNC:861 and HGNC:862 and HGNC:863 and HGNC:866) or (HGNC:13527 and HGNC:13724 and HGNC:16832 and HGNC:18303 and HGNC:851 and HGNC:854 and HGNC:855 and HGNC:856 and HGNC:857 and HGNC:861 and HGNC:863 and HGNC:864 and HGNC:865) or (HGNC:13527 and HGNC:13724 and HGNC:16832 and HGNC:18303 and HGNC:851 and HGNC:854 and HGNC:855 and HGNC:856 and HGNC:857 and HGNC:861 and HGNC:863 and HGNC:864 and HGNC:866) or (HGNC:13527 and HGNC:16832 and HGNC:18125 and HGNC:18264 and HGNC:18265 and HGNC:18266 and HGNC:18303 and HGNC:18481 and HGNC:851 and HGNC:853 and HGNC:855 and HGNC:861 and HGNC:863) or (HGNC:13527 and HGNC:16832 and HGNC:18125 and HGNC:18264 and HGNC:18265 and HGNC:18266 and HGNC:18303 and HGNC:18481 and HGNC:851 and HGNC:854 and HGNC:855 and HGNC:861 and HGNC:863) or (HGNC:13527 and HGNC:16832 and HGNC:18125 and HGNC:18264 and HGNC:18265 and HGNC:18266 and HGNC:18303 and HGNC:851 and HGNC:853 and HGNC:855 and HGNC:861 and HGNC:863 and HGNC:865) or (HGNC:13527 and HGNC:16832 and HGNC:18125 and HGNC:18264 and HGNC:18265 and HGNC:18266 and HGNC:18303 and HGNC:851 and HGNC:853 and HGNC:855 and HGNC:861 and HGNC:863 and HGNC:866) or (HGNC:13527 and HGNC:16832 and HGNC:18125 and HGNC:18264 and HGNC:18265 and HGNC:18266 and HGNC:18303 and HGNC:851 and HGNC:854 and HGNC:855 and HGNC:861 and HGNC:863 and HGNC:865) or (HGNC:13527 and HGNC:16832 and HGNC:18125 and HGNC:18264 and HGNC:18265 and HGNC:18266 and HGNC:18303 and HGNC:851 and HGNC:854 and HGNC:855 and HGNC:861 and HGNC:863 and HGNC:866) or (HGNC:13527 and HGNC:16832 and HGNC:18125 and HGNC:18264 and HGNC:18266 and HGNC:18303 and HGNC:18481 and HGNC:851 and HGNC:853 and HGNC:855 and HGNC:861 and HGNC:862 and HGNC:863) or (HGNC:13527 and HGNC:16832 and HGNC:18125 and HGNC:18264 and HGNC:18266 and HGNC:18303 and HGNC:18481 and HGNC:851 and HGNC:853 and HGNC:855 and HGNC:861 and HGNC:863 and HGNC:864) or (HGNC:13527 and HGNC:16832 and HGNC:18125 and HGNC:18264 and HGNC:18266 and HGNC:18303 and HGNC:18481 and HGNC:851 and HGNC:854 and HGNC:855 and HGNC:861 and HGNC:862 and HGNC:863) or (HGNC:13527 and HGNC:16832 and HGNC:18125 and HGNC:18264 and HGNC:18266 and HGNC:18303 and HGNC:18481 and HGNC:851 and HGNC:854 and HGNC:855 and HGNC:861 and HGNC:863 and HGNC:864) or (HGNC:13527 and HGNC:16832 and HGNC:18125 and HGNC:18264 and HGNC:18266 and HGNC:18303 and HGNC:851 and HGNC:853 and HGNC:855 and HGNC:861 and HGNC:862 and HGNC:863 and HGNC:865) or (HGNC:13527 and HGNC:16832 and HGNC:18125 and HGNC:18264 and HGNC:18266 and HGNC:18303 and HGNC:851 and HGNC:853 and HGNC:855 and HGNC:861 and HGNC:862 and HGNC:863 and HGNC:866) or (HGNC:13527 and HGNC:16832 and HGNC:18125 and HGNC:18264 and HGNC:18266 and HGNC:18303 and HGNC:851 and HGNC:853 and HGNC:855 and HGNC:861 and HGNC:863 and HGNC:864 and HGNC:865) or (HGNC:13527 and HGNC:16832 and HGNC:18125 and HGNC:18264 and HGNC:18266 and HGNC:18303 and HGNC:851 and HGNC:853 and HGNC:855 and HGNC:861 and HGNC:863 and HGNC:864 and HGNC:866) or (HGNC:13527 and HGNC:16832 and HGNC:18125 and HGNC:18264 and HGNC:18266 and HGNC:18303 and HGNC:851 and HGNC:854 and HGNC:855 and HGNC:861 and HGNC:862 and HGNC:863 and HGNC:865) or (HGNC:13527 and HGNC:16832 and HGNC:18125 and HGNC:18264 and HGNC:18266 and HGNC:18303 and HGNC:851 and HGNC:854 and HGNC:855 and HGNC:861 and HGNC:862 and HGNC:863 and HGNC:866) or (HGNC:13527 and HGNC:16832 and HGNC:18125 and HGNC:18264 and HGNC:18266 and HGNC:18303 and HGNC:851 and HGNC:854 and HGNC:855 and HGNC:861 and HGNC:863 and HGNC:864 and HGNC:865) or (HGNC:13527 and HGNC:16832 and HGNC:18125 and HGNC:18264 and HGNC:18266 and HGNC:18303 and HGNC:851 and HGNC:854 and HGNC:855 and HGNC:861 and HGNC:863 and HGNC:864 and HGNC:866) or (HGNC:13527 and HGNC:16832 and HGNC:18125 and HGNC:18265 and HGNC:18266 and HGNC:18303 and HGNC:18481 and HGNC:851 and HGNC:853 and HGNC:855 and HGNC:856 and HGNC:861 and HGNC:863) or (HGNC:13527 and HGNC:16832 and HGNC:18125 and HGNC:18265 and HGNC:18266 and HGNC:18303 and HGNC:18481 and HGNC:851 and HGNC:854 and HGNC:855 and HGNC:856 and HGNC:861 and HGNC:863) or (HGNC:13527 and HGNC:16832 and HGNC:18125 and HGNC:18265 and HGNC:18266 and HGNC:18303 and HGNC:851 and HGNC:853 and HGNC:855 and HGNC:856 and HGNC:861 and HGNC:863 and HGNC:865) or (HGNC:13527 and HGNC:16832 and HGNC:18125 and HGNC:18265 and HGNC:18266 and HGNC:18303 and HGNC:851 and HGNC:853 and HGNC:855 and HGNC:856 and HGNC:861 and HGNC:863 and HGNC:866) or (HGNC:13527 and HGNC:16832 and HGNC:18125 and HGNC:18265 and HGNC:18266 and HGNC:18303 and HGNC:851 and HGNC:854 and HGNC:855 and HGNC:856 and HGNC:861 and HGNC:863 and HGNC:865) or (HGNC:13527 and HGNC:16832 and HGNC:18125 and HGNC:18265 and HGNC:18266 and HGNC:18303 and HGNC:851 and HGNC:854 and HGNC:855 and HGNC:856 and HGNC:861 and HGNC:863 and HGNC:866) or (HGNC:13527 and HGNC:16832 and HGNC:18125 and HGNC:18266 and HGNC:18303 and HGNC:18481 and HGNC:851 and HGNC:853 and HGNC:855 and HGNC:856 and HGNC:861 and HGNC:862 and HGNC:863) or (HGNC:13527 and HGNC:16832 and HGNC:18125 and HGNC:18266 and HGNC:18303 and HGNC:18481 and HGNC:851 and HGNC:853 and HGNC:855 and HGNC:856 and HGNC:861 and HGNC:863 and HGNC:864) or (HGNC:13527 and HGNC:16832 and HGNC:18125 and HGNC:18266 and HGNC:18303 and HGNC:18481 and HGNC:851 and HGNC:854 and HGNC:855 and HGNC:856 and HGNC:861 and HGNC:862 and HGNC:863) or (HGNC:13527 and HGNC:16832 and HGNC:18125 and HGNC:18266 and HGNC:18303 and HGNC:18481 and HGNC:851 and HGNC:854 and HGNC:855 and HGNC:856 and HGNC:861 and HGNC:863 and HGNC:864) or (HGNC:13527 and HGNC:16832 and HGNC:18125 and HGNC:18266 and HGNC:18303 and HGNC:851 and HGNC:853 and HGNC:855 and HGNC:856 and HGNC:861 and HGNC:862 and HGNC:863 and HGNC:865) or (HGNC:13527 and HGNC:16832 and HGNC:18125 and HGNC:18266 and HGNC:18303 and HGNC:851 and HGNC:853 and HGNC:855 and HGNC:856 and HGNC:861 and HGNC:862 and HGNC:863 and HGNC:866) or (HGNC:13527 and HGNC:16832 and HGNC:18125 and HGNC:18266 and HGNC:18303 and HGNC:851 and HGNC:853 and HGNC:855 and HGNC:856 and HGNC:861 and HGNC:863 and HGNC:864 and HGNC:865) or (HGNC:13527 and HGNC:16832 and HGNC:18125 and HGNC:18266 and HGNC:18303 and HGNC:851 and HGNC:853 and HGNC:855 and HGNC:856 and HGNC:861 and HGNC:863 and HGNC:864 and HGNC:866) or (HGNC:13527 and HGNC:16832 and HGNC:18125 and HGNC:18266 and HGNC:18303 and HGNC:851 and HGNC:854 and HGNC:855 and HGNC:856 and HGNC:861 and HGNC:862 and HGNC:863 and HGNC:865) or (HGNC:13527 and HGNC:16832 and HGNC:18125 and HGNC:18266 and HGNC:18303 and HGNC:851 and HGNC:854 and HGNC:855 and HGNC:856 and HGNC:861 and HGNC:862 and HGNC:863 and HGNC:866) or (HGNC:13527 and HGNC:16832 and HGNC:18125 and HGNC:18266 and HGNC:18303 and HGNC:851 and HGNC:854 and HGNC:855 and HGNC:856 and HGNC:861 and HGNC:863 and HGNC:864 and HGNC:865) or (HGNC:13527 and HGNC:16832 and HGNC:18125 and HGNC:18266 and HGNC:18303 and HGNC:851 and HGNC:854 and HGNC:855 and HGNC:856 and HGNC:861 and HGNC:863 and HGNC:864 and HGNC:866) or (HGNC:13527 and HGNC:16832 and HGNC:18264 and HGNC:18265 and HGNC:18266 and HGNC:18303 and HGNC:18481 and HGNC:851 and HGNC:853 and HGNC:855 and HGNC:857 and HGNC:861 and HGNC:863) or (HGNC:13527 and HGNC:16832 and HGNC:18264 and HGNC:18265 and HGNC:18266 and HGNC:18303 and HGNC:18481 and HGNC:851 and HGNC:854 and HGNC:855 and HGNC:857 and HGNC:861 and HGNC:863) or (HGNC:13527 and HGNC:16832 and HGNC:18264 and HGNC:18265 and HGNC:18266 and HGNC:18303 and HGNC:851 and HGNC:853 and HGNC:855 and HGNC:857 and HGNC:861 and HGNC:863 and HGNC:865) or (HGNC:13527 and HGNC:16832 and HGNC:18264 and HGNC:18265 and HGNC:18266 and HGNC:18303 and HGNC:851 and HGNC:853 and HGNC:855 and HGNC:857 and HGNC:861 and HGNC:863 and HGNC:866) or (HGNC:13527 and HGNC:16832 and HGNC:18264 and HGNC:18265 and HGNC:18266 and HGNC:18303 and HGNC:851 and HGNC:854 and HGNC:855 and HGNC:857 and HGNC:861 and HGNC:863 and HGNC:865) or (HGNC:13527 and HGNC:16832 and HGNC:18264 and HGNC:18265 and HGNC:18266 and HGNC:18303 and HGNC:851 and HGNC:854 and HGNC:855 and HGNC:857 and HGNC:861 and HGNC:863 and HGNC:866) or (HGNC:13527 and HGNC:16832 and HGNC:18264 and HGNC:18266 and HGNC:18303 and HGNC:18481 and HGNC:851 and HGNC:853 and HGNC:855 and HGNC:857 and HGNC:861 and HGNC:862 and HGNC:863) or (HGNC:13527 and HGNC:16832 and HGNC:18264 and HGNC:18266 and HGNC:18303 and HGNC:18481 and HGNC:851 and HGNC:853 and HGNC:855 and HGNC:857 and